Cardiolipin Biosynthesis CL(i-12:0/i-21:0/a-25:0/18:2(9Z,11Z)) (SMP0054061, PW054969)

Organism: Homo sapiens
Category: Disease

Description
Cardiolipin (CL) is an important component of the inner mitochondrial membrane where it constitutes about 20% of the total lipid composition. It is essential for the optimal function of numerous enzymes that are involved in mitochondrial energy metabolism. (Wikipedia) Cardiolipin biosynthesis occurs mainly in the mitochondria, but there also exists an alternative synthesis route for CDP-diacylglycerol that takes place in the endoplasmic reticulum. This second route may supplement this pathway. All membrane-localized enzymes are coloured dark green in the image. First, dihydroxyacetone phosphate (or glycerone phosphate) from glycolysis is used by the cytosolic enzyme glycerol-3-phosphate dehydrogenase [NAD(+)] to synthesize sn-glycerol 3-phosphate. Second, the mitochondrial outer membrane enzyme glycerol-3-phosphate acyltransferase esterifies an acyl-group to the sn-1 position of sn-glycerol 3-phosphate to form 1-acyl-sn-glycerol 3-phosphate (lysophosphatidic acid or LPA). Third, the enzyme 1-acyl-sn-glycerol-3-phosphate acyltransferase converts LPA into phosphatidic acid (PA or 1,2-diacyl-sn-glycerol 3-phosphate) by esterifying an acyl-group to the sn-2 position of the glycerol backbone. PA is then transferred to the inner mitochondrial membrane to continue cardiolipin synthesis. Fourth, magnesium-dependent phosphatidate cytidylyltransferase catalyzes the conversion of PA into CDP-diacylglycerol. Fifth, CDP-diacylglycerol--glycerol-3-phosphate 3-phosphatidyltransferase synthesizes phosphatidylglycerophosphate (PGP). Sixth, phosphatidylglycerophosphatase and protein-tyrosine phosphatase dephosphorylates PGP to form phosphatidylglycerol (PG). Last, cardiolipin synthase catalyzes the synthesis of cardiolipin by transferring a phosphatidyl group from a second CDP-diacylglycerol to PG. It requires a divalent metal cation cofactor. Newly synthesized cardiolipins undergo remodeling, a process carried out by the enzyme tafazzin. A mutated tafazzin gene disrupts this post-synthetic remodeling and causes Barth syndrome (BTHS), an X-linked human disease (PMID: 16973164). BTHS patients seem to lack acyl specificity and consequently, many potential cardiolipin species can exist (PMID: 16226238).

Proteins
Phosphatidate cytidylyltransferase 2 (CDS2, O95674); Cardiolipin synthase (CRLS1, Q9UJA2); CDP-diacylglycerol--glycerol-3-phosphate 3-phosphatidyltransferase, mitochondrial (PGS1, Q32NB8); Glycerol-3-phosphate acyltransferase 1, mitochondrial (GPAM, Q9HCL2); Glycerol-3-phosphate dehydrogenase [NAD(+)], cytoplasmic (GPD1, P21695); Phosphatidylglycerophosphatase and protein-tyrosine phosphatase 1 (PTPMT1, Q8WUK0); 1-acyl-sn-glycerol-3-phosphate acyltransferase epsilon (AGPAT5, Q9NUQ2)

Metabolites
CDP-DG(a-25:0/18:2(9Z,11Z)); CDP-DG(i-12:0/i-21:0); CL(i-12:0/i-21:0/a-25:0/18:2(9Z,11Z)); Coenzyme A; Cytidine monophosphate; Cytidine triphosphate; Dihydroxyacetone phosphate; Glycerol 3-phosphate; Hydrogen Ion; Isododecanoyl-CoA; Isoheneicosanoyl-CoA; LPA(i-12:0/0:0); NAD; NADH; PA(i-12:0/i-21:0); PG(i-12:0/i-21:0); PGP(i-12:0/i-21:0); Phosphate; Pyrophosphate; Water

Reactions
1. NADH + Dihydroxyacetone phosphate + Hydrogen Ion => NAD + Glycerol 3-phosphate; catalyst: Glycerol-3-phosphate dehydrogenase [NAD(+)], cytoplasmic (GPD1)
2. Isododecanoyl-CoA + Glycerol 3-phosphate => Coenzyme A + LPA(i-12:0/0:0); catalyst: Glycerol-3-phosphate acyltransferase 1, mitochondrial (GPAM)
3. LPA(i-12:0/0:0) + Isoheneicosanoyl-CoA => Coenzyme A + PA(i-12:0/i-21:0); catalyst: 1-acyl-sn-glycerol-3-phosphate acyltransferase epsilon (AGPAT5)
4. Cytidine triphosphate + PA(i-12:0/i-21:0) => CDP-DG(i-12:0/i-21:0) + Pyrophosphate; catalyst: Phosphatidate cytidylyltransferase 2 (CDS2); EC 2.7.7.41
5. CDP-DG(i-12:0/i-21:0) + Glycerol 3-phosphate => Cytidine monophosphate + PGP(i-12:0/i-21:0); catalyst: CDP-diacylglycerol--glycerol-3-phosphate 3-phosphatidyltransferase, mitochondrial (PGS1); EC 2.7.8.5
6. Water + PGP(i-12:0/i-21:0) => Phosphate + PG(i-12:0/i-21:0); catalyst: Phosphatidylglycerophosphatase and protein-tyrosine phosphatase 1 (PTPMT1)
7. CDP-DG(a-25:0/18:2(9Z,11Z)) + PG(i-12:0/i-21:0) => CL(i-12:0/i-21:0/a-25:0/18:2(9Z,11Z)) + Cytidine monophosphate; catalyst: Cardiolipin synthase (CRLS1)

Linked pathways
Glycolysis via Dihydroxyacetone phosphate

References
PMID 16678169, PMID 21173190, PMID 22409430, PMID 18238778, PMID 16460752, PMID 24549054, PMID 7772607, PMID 14702039, PMID 17974005